One subsystem of AGORA2 Escherichia coli KTE57, a genome-scale metabolic model of Escherichia coli KTE57, version 2.01: 16 reactions and 22 genes.

- 2-Deoxy-5-hydroxymethylcytidine-5-diphosphate + ATP <=> 2-Deoxy-5-hydroxymethylcytidine-5-triphosphate + ADP in the cytosol. ATP:2-deoxy-5-hydroxymethylcytidine-5-diphosphate phosphotransferase, encoded by WP_000963841.1.
- cytosine + H2O + H+ => Ammonium + uracil in the cytosol. Cytosine Deaminase (EC 3.5.4.1), encoded by WP_001538353.1 or A1SM_RS15465.
- phosphate + Uridine <=> alpha-D-Ribose 1-phosphate + uracil in the cytosol. Pyrimidine-Nucleoside Phosphorylase (Uracil) (EC 2.4.2.2, 2.4.2.3), encoded by WP_000045178.1 or A1SM_RS01190.
- dCTP + 2 H2O => dUMP + Ammonium + Diphosphate in the cytosol. dCTP aminohydrolase (dUMP-forming), encoded by A1SM_RS06090 or WP_000553553.1.
- dUMP + H2O => Deoxyuridine + phosphate in the cytosol. 5-Nucleotidase (dUMP) (EC 3.1.3.5, 3.1.3.89), encoded by (A1SM_RS14830 or A1SM_RS00360 or A1SM_RS00345 or A1SM_RS00355) or A1SM_RS16910.
- 5,6-dihydrouracil + H2O => N-carbamoyl-beta-alaninate + H+ in the cytosol. Dihydropyrimidinase (5, 6-Dihydrouracil) (EC 3.5.2.2), encoded by A1SM_RS07020 or A1SM_RS22970.
- 5,6-dihydrothymine + H2O => 3-Ureidoisobutyrate + H+ in the cytosol. Dihydropyrimidinase (Dihydrothymine) (EC 3.5.2.2), encoded by A1SM_RS07020 or A1SM_RS22970.
- dUTP + H2O => dUMP + H+ + Diphosphate in the cytosol. DUTP Diphosphatase (EC 3.6.1.-, 3.6.1.23, 3.6.1.9), encoded by (WP_000976070.1 or A1SM_RS02205) or (WP_000892317.1 or A1SM_RS19030 or WP_001305111.1).
- 5-Methylcytosine + H2O + H+ => Ammonium + Thymine in the cytosol. 5-Methylcytosine aminohydrolase (EC 3.5.4.1), encoded by WP_001538353.1 or A1SM_RS15465.
- phosphate + Thymidine <=> 2-Deoxy-D-ribose 1-phosphate + Thymine in the cytosol. Thymidine Phosphorylase (EC 2.4.2.2, 2.4.2.4), encoded by WP_000477811.1 or A1SM_RS21990.
- H2O + UMP => phosphate + Uridine in the cytosol. 5-Nucleotidase (UMP) (EC 3.1.3.5), encoded by A1SM_RS00345 or A1SM_RS00355 or A1SM_RS14830 or A1SM_RS00360.
- dCMP + H2O => Deoxycytidine + phosphate in the cytosol. 5-Nucleotidase (dCMP) (EC 3.1.3.5, 3.1.3.89), encoded by A1SM_RS00345 or A1SM_RS00355 or A1SM_RS14830 or A1SM_RS00360.
- Deoxycytidine + H2O + H+ => Deoxyuridine + Ammonium in the cytosol. Deoxycytidine Deaminase (EC 3.5.4.5), encoded by (WP_000553553.1 or A1SM_RS06090) or A1SM_RS14590.
- CMP + H2O => Cytidine + phosphate in the cytosol. 5-Nucleotidase (CMP) (EC 3.1.3.5, 3.1.3.91), encoded by A1SM_RS00355 or A1SM_RS00345 or A1SM_RS00360 or A1SM_RS14830.
- Cytidine + H2O + H+ => Ammonium + Uridine in the cytosol. Cytidine Deaminase (EC 3.5.4.5), encoded by (WP_000553553.1 or A1SM_RS06090) or A1SM_RS14590.
- dTMP + H2O => phosphate + Thymidine in the cytosol. 5-Nucleotidase (dTMP) (EC 3.1.3.35, 3.1.3.5, 3.1.3.89), encoded by A1SM_RS14830 or A1SM_RS00360 or A1SM_RS00345 or A1SM_RS00355.

Genes: WP_000963841.1, WP_001538353.1, A1SM_RS15465, WP_000553553.1, A1SM_RS06090, A1SM_RS14590, A1SM_RS07020, A1SM_RS22970, WP_000976070.1, A1SM_RS02205, WP_000892317.1, A1SM_RS19030, WP_001305111.1, A1SM_RS14830, A1SM_RS00360, A1SM_RS00345, A1SM_RS00355, A1SM_RS16910, WP_000045178.1, A1SM_RS01190, WP_000477811.1, A1SM_RS21990

Subsystem: Pyrimidine catabolism